Arginine and proline metabolism in an organism or community that the file does not name
Subsystem of AAA278I18_SEED_model (joshamilton/Hamilton_acI_2017), a genome-scale metabolic model of an organism or community that the file does not name. It holds 13 reactions and 12 genes.
The model file names no subsystems; reactions are grouped by the subsystem or pathway that their identifiers have in BiGG, VMH, KEGG or MetaCyc, so a group may be only a fragment of its pathway.

1. L-Proline:NAD+ 5-oxidoreductase (rxn00929_c0), EC 1.5.1.2
   L-Proline + NAD <=> H+ + NADH + 1-Pyrroline-5-carboxylate  (cytosol_0)
   Genes: AAA278I18_CDS_1540

2. L-Proline:NADP+ 5-oxidoreductase (rxn00931_c0), EC 1.5.1.2
   NADP + L-Proline <=> H+ + 1-Pyrroline-5-carboxylate + NADPH  (cytosol_0)
   Genes: AAA278I18_CDS_1540

3. D-Proline:oxygen oxidoreductase (deaminating) (rxn02071_c0), EC 1.4.3.3
   D-Proline + O2 => 1-Pyrroline-2-carboxylate + H2O2  (cytosol_0)
   Genes: AAA278I18_CDS_1048

4. 1-Pyrroline-4-hydroxy-2-carboxylate aminohydrolase (decyclizing) (rxn01635_c0), EC 3.5.4.22
   2,5-Dioxopentanoate + NH3 => H+ + 1-Pyrroline-4-hydroxy-2-carboxylate + H2O  (cytosol_0)
   Genes: AAA278I18_CDS_1045

5. ATP:L-glutamate 5-phosphotransferase (rxn00179_c0), EC 2.7.2.11
   H+ + ATP + L-Glutamate <=> L-Glutamyl 5-phosphate + ADP  (cytosol_0)
   Genes: AAA278I18_CDS_976

6. L-Glutamate-5-semialdehyde:NADP+ 5-oxidoreductase (phosphorylationg) (rxn02373_c0), EC 1.2.1.41
   L-Glutamyl 5-phosphate + NADPH => L-Glutamate5-semialdehyde + NADP + Phosphate  (cytosol_0)
   Genes: AAA278I18_CDS_978

7. L-glutamate 5-semialdehyde dehydratase (spontaneous) (rxn02374_c0)
   L-Glutamate5-semialdehyde => H+ + H2O + 1-Pyrroline-5-carboxylate  (cytosol_0)
   Genes: unknown gene

8. 4-Aminobutyraldehyde:NAD+ oxidoreductase (rxn01459_c0), EC 1.2.1.3
   4-Aminobutanal + NADP + H2O => 2 H+ + GABA + NADPH  (cytosol_0)
   Genes: AAA278I18_CDS_1813 or AAA278I18_CDS_1139 or AAA278I18_CDS_1814

9. Acetyl-CoA:L-glutamate N-acetyltransferase (rxn00192_c0), EC 2.3.1.1
   L-Glutamate + Acetyl-CoA => H+ + N-Acetyl-L-glutamate + CoA  (cytosol_0)
   Genes: AAA278I18_CDS_1545

10. trans-4-Hydroxy-L-proline 2-epimerase (rxn02360_c0), EC 5.1.1.8
   trans-4-Hydroxy-L-proline <=> cis-4-Hydroxy-D-proline  (cytosol_0)
   Genes: AAA278I18_CDS_1044

11. cis-4-Hydroxy-D-proline:oxygen oxidoreductase (deaminating) (rxn02946_c0), EC 1.4.3.3
   cis-4-Hydroxy-D-proline + O2 => 1-Pyrroline-4-hydroxy-2-carboxylate + H2O2  (cytosol_0)
   Genes: AAA278I18_CDS_1048

12. 4-aminobutanal:NAD+ 1-oxidoreductase (rxn01851_c0), EC 1.2.1.3
   4-Aminobutanal + H2O + NAD => 2 H+ + NADH + GABA  (cytosol_0)
   Genes: AAA278I18_CDS_999 or (AAA278I18_CDS_1813 or AAA278I18_CDS_1139 or AAA278I18_CDS_1814)

13. Carbamoyl-phosphate:L-ornithine carbamoyltransferase (rxn01019_c0), EC 2.1.3.3
   Ornithine + Carbamoylphosphate => 2 H+ + Phosphate + Citrulline  (cytosol_0)
   Genes: AAA278I18_CDS_1190